One subsystem of Bacteroides_40 (cgj-tang/MAMBO_MCMC_run), a genome-scale metabolic model of an organism or community that the file does not name: 4 reactions and 3 genes.
The model file names no subsystems; reactions are grouped by the subsystem or pathway that their identifiers have in BiGG, VMH, KEGG or MetaCyc, so a group may be only a fragment of its pathway.

- H2O + Glycerophosphoethanolamine → Glycerol-3-phosphate + Aminoethanol in the cytosol_0. sn-Glycero-3-phosphoethanolamine glycerophosphohydrolase (EC 3.1.4.2, 3.1.4.46), encoded by (kb|g.1650.peg.986) or (kb|g.1650.peg.3308).
- NADP + Glycerol-3-phosphate ⇌ NADPH + H+ + Glycerone-phosphate in the cytosol_0. sn-Glycerol-3-phosphate:NADP+ 2-oxidoreductase (EC 1.1.1.94), encoded by kb|g.1650.peg.3572.
- NAD + Glycerol-3-phosphate ⇌ NADH + H+ + Glycerone-phosphate in the cytosol_0. sn-Glycerol-3-phosphate:NAD+ 2-oxidoreductase (EC 1.1.1.8, 1.1.1.94), encoded by kb|g.1650.peg.3572.
- H2O + Glycerophosphocholine → Glycerol-3-phosphate + Choline in the cytosol_0. sn-Glycero-3-phosphocholine glycerophosphohydrolase (EC 3.1.4.2, 3.1.4.46), encoded by (kb|g.1650.peg.986) or (kb|g.1650.peg.3308).

Genes: kb|g.1650.peg.986, kb|g.1650.peg.3308, kb|g.1650.peg.3572

Subsystem: Glycerophospholipid metabolism